Cardiolipin Biosynthesis CL(i-15:0/20:0/24:0/24:0) (PW248131)

Organism: Homo sapiens
Category: Metabolic

Description
Cardiolipin (CL) is an important component of the inner mitochondrial membrane where it constitutes about 20% of the total lipid composition. It is essential for the optimal function of numerous enzymes that are involved in mitochondrial energy metabolism (Wikipedia). Cardiolipin biosynthesis occurs mainly in the mitochondria, but there also exists an alternative synthesis route for CDP-diacylglycerol that takes place in the endoplasmic reticulum. This second route may supplement this pathway. All membrane-localized enzymes are coloured dark green in the image. First, dihydroxyacetone phosphate (or glycerone phosphate) from glycolysis is used by the cytosolic enzyme glycerol-3-phosphate dehydrogenase [NAD(+)] to synthesize sn-glycerol 3-phosphate. Second, the mitochondrial outer membrane enzyme glycerol-3-phosphate acyltransferase esterifies an acyl-group to the sn-1 position of sn-glycerol 3-phosphate to form 1-acyl-sn-glycerol 3-phosphate (lysophosphatidic acid or LPA). Third, the enzyme 1-acyl-sn-glycerol-3-phosphate acyltransferase converts LPA into phosphatidic acid (PA or 1,2-diacyl-sn-glycerol 3-phosphate) by esterifying an acyl-group to the sn-2 position of the glycerol backbone. PA is then transferred to the inner mitochondrial membrane to continue cardiolipin synthesis. Fourth, magnesium-dependent phosphatidate cytidylyltransferase catalyzes the conversion of PA into CDP-diacylglycerol. Fifth, CDP-diacylglycerol--glycerol-3-phosphate 3-phosphatidyltransferase synthesizes phosphatidylglycerophosphate (PGP). Sixth, phosphatidylglycerophosphatase and protein-tyrosine phosphatase dephosphorylates PGP to form phosphatidylglycerol (PG). Last, cardiolipin synthase catalyzes the synthesis of cardiolipin by transferring a phosphatidyl group from a second CDP-diacylglycerol to PG. It requires a divalent metal cation cofactor.

Proteins
Glycerol-3-phosphate dehydrogenase [NAD(+)], cytoplasmic (GPD1, P21695); 1-Acyl-sn-glycerol-3-phosphate acyltransferase epsilon (AGPAT5, Q9NUQ2); Phosphatidate cytidylyltransferase 2 (CDS2, O95674); CDP-diacylglycerol--glycerol-3-phosphate 3-phosphatidyltransferase, mitochondrial (PGS1, Q32NB8); Phosphatidylglycerophosphatase and protein-tyrosine phosphatase 1 (PTPMT1, Q8WUK0); Cardiolipin synthase (CRLS1, Q9UJA2); Glycerol-3-phosphate acyltransferase

Genes in the diagram
GPAM

Metabolites
CDP-DG(24:0/24:0); Coenzyme A; Cytidine monophosphate; Cytidine triphosphate; Dihydroxyacetone phosphate; Eicosanoyl-CoA; Glycerol 3-phosphate; Hydrogen Ion; Isopentadecanoyl-CoA; LysoPA(i-15:0/0:0); NAD; NADH; PA(i-15:0/20:0); PG(16:0/16:0); Phosphate; Pyrophosphate; Water

Reactions among these elements
1. Dihydroxyacetone phosphate + NADH => Glycerol 3-phosphate + NAD; catalyst: Glycerol-3-phosphate dehydrogenase [NAD(+)], cytoplasmic (GPD1)
2. Isopentadecanoyl-CoA + Glycerol 3-phosphate => Coenzyme A + LysoPA(i-15:0/0:0); catalyst: Glycerol-3-phosphate acyltransferase

References
PMID 16678169, PMID 21173190, PMID 22409430, PMID 16460752